Unassigned in Escherichia coli str. K-12 substr. MG1655
Subsystem of gln_o2 (SBRG/MetPath), a genome-scale metabolic model of Escherichia coli str. K-12 substr. MG1655. It holds 27 reactions and 34 genes.

1. Aconitate isomerase (spontaneous) (ACONIs), EC 5.3.3.7
   Trans-Aconitate ⇌ Cis-Aconitate  (cytosol)
   Genes: none (spontaneous)

2. Trans-aconitate methyltransferase (ACONMT), EC 2.1.1.144
   Trans-Aconitate + S-Adenosyl-L-methionine → E-3-carboxy-2-pentenedioate 6-methyl ester + S-Adenosyl-L-homocysteine  (cytosol)
   Genes: tam [b1519]

3. Apolipoprotein N-acyltransferase (phosphatidylethanolamine, periplasm) (ALPATE160pp)
   Applipoprotein + Phosphatidylethanolamine (dihexadecanoyl, n-C16:0) → 2-Acyl-sn-glycero-3-phosphoethanolamine (n-C16:0) + Lipoprotein  (periplasm)
   Genes: lnt [b0657] and lpp [b1677]

4. Apolipoprotein N-acyltransferase (phosphatidylglycerol, periplasm) (ALPATG160pp)
   Applipoprotein + Phosphatidylglycerol (dihexadecanoyl, n-C16:0) → 2-Acyl-sn-glycero-3-phosphoglycerol (n-C16:0) + Lipoprotein  (periplasm)
   Genes: lnt [b0657] and lpp [b1677]

5. ATP maintenance requirement (ATPM), EC 3.6.1.15, 3.6.1.3, 3.6.1.5
   ATP + H2O → ADP + H+ + Phosphate  (cytosol)

6. Catalase (CAT), EC 1.11.1.21, 1.11.1.6
   2 Hydrogen peroxide → 2 H2O + O2  (cytosol)
   Genes: katE [b1732] or katG [b3942] Closed in the default model.

7. Carbamate kinase (CBMKr), EC 2.7.2.2
   ATP + CO2 + Ammonium ⇌ ADP + Carbamoyl phosphate + 2 H+  (cytosol)
   Genes: ybcF [b0521] or yahI [b0323] or yqeA [b2874]

8. Choline dehydrogenase (CHOLD), EC 1.1.1, 1.1.1.1
   Choline + NAD+ → Betaine aldehyde + H+ + NADH  (cytosol)
   Genes: betA [b0311]

9. Betaine-aldehyde dehydrogenase (BETALDHx), EC 1.2.1.8
   Betaine aldehyde + H2O + NAD+ → Glycine betaine + 2 H+ + NADH  (cytosol)
   Genes: betB [b0312]

10. Betaine-aldehyde dehydrogenase (BETALDHy), EC 1.2.1.8
   Betaine aldehyde + H2O + NADP+ → Glycine betaine + 2 H+ + NADPH  (cytosol)
   Genes: betB [b0312]

11. Cyanide sulfurtransferase (CYANST), EC 2.8.1.1
   Hydrogen cyanide + Thiosulfate → H+ + Sulfite + Thiocyanate  (cytosol)
   Genes: glpE [b3425]

12. DsbA protein reoxidation reaction (aerobic) (DSBAO1)
   Ubiquinone-8 [cytosol] + Periplasmic protein disulfide isomerase I (reduced) [periplasm] → Ubiquinol-8 [cytosol] + Periplasmic protein disulfide isomerase I (oxidized) [periplasm]
   Genes: dsbA [b3860] and dsbB [b1185]

13. DsbA protein reoxidation reaction (anaerobic) (DSBAO2)
   Menaquinone 8 [cytosol] + Periplasmic protein disulfide isomerase I (reduced) [periplasm] → Menaquinol 8 [cytosol] + Periplasmic protein disulfide isomerase I (oxidized) [periplasm]
   Genes: dsbA [b3860] and dsbB [b1185]

14. DsbC:glutathione thiotransferase (DSBCGT)
   Protein disulfide isomerase II (oxidized) + 2 Reduced glutathione → Protein disulfide isomerase II (reduced) + Oxidized glutathione  (periplasm)
   Genes: dsbC [b2893]

15. DsbD reductase (DSBDR)
   Fused thiol:disulfide interchange protein (oxidized) + Reduced thioredoxin → Fused thiol:disulfide interchange protein (reduced) + Oxidized thioredoxin  (cytosol)
   Genes: (dsbD [b4136] and trxC [b2582]) or (dsbD [b4136] and trxA [b3781])

16. DsbG:glutathione thiotransferase (DSBGGT)
   Periplasmic disulfide isomerase/thiol-disulphide oxidase (oxidized) + 2 Reduced glutathione → Periplasmic disulfide isomerase/thiol-disulphide oxidase (reduced) + Oxidized glutathione  (periplasm)
   Genes: dsbG [b0604]

17. Flavodoxin reductase (NADPH) (FLDR2)
   2 Flavodoxin semi oxidized + NADPH → 2 Flavodoxin reduced + H+ + NADP+  (cytosol)
   Genes: (fldA [b0684] and fpr [b3924]) or (fldB [b2895] and fpr [b3924])

18. Glutaredoxin reductase (GRXR), EC 1.8.4.2
   Glutaredoxin (oxidized) + 2 Reduced glutathione → Glutaredoxin (reduced) + Oxidized glutathione  (cytosol)
   Genes: grxB [b1064] or grxC [b3610] or grxD [b1654] or grxA [b0849]

19. Glutathione peridoxase (GTHPi), EC 1.11.1.9
   2 Reduced glutathione + Hydrogen peroxide → Oxidized glutathione + 2 H2O  (cytosol)
   Genes: btuE [b1710]

20. HCO3 equilibration reaction (HCO3E), EC 4.2.1.1
   CO2 + H2O ⇌ H+ + Bicarbonate  (cytosol)
   Genes: can [b0126] or cynT [b0339]

21. Oxamate transcarbamoylase (OXAMTC), EC 2.1.3.5
   Oxalureate + Phosphate → Carbamoyl phosphate + Oxamate  (cytosol)

22. Phosphonate hydrogenase (periplasm) (PPTHpp)
   H2O + Phosphonate → H2 + Phosphate  (periplasm)
   Genes: phoA [b0383]

23. Selenophosphate synthase (SELNPS), EC 2.7.9.3
   ATP + H2O + Selenide → AMP + Phosphate + Selenophosphate  (cytosol)
   Genes: selD [b1764]

24. Superoxide dismutase (SPODM), EC 1.15.1.1
   2 H+ + 2 Superoxide anion → Hydrogen peroxide + O2  (cytosol)
   Genes: sodA [b3908] or sodB [b1656] Closed in the default model.

25. Superoxide dismutase (SPODMpp), EC 1.15.1.1
   2 H+ + 2 Superoxide anion → Hydrogen peroxide + O2  (periplasm)
   Genes: sodC [b1646] Closed in the default model.

26. Hydrogen peroxide reductase (thioredoxin) (THIORDXi), EC 1.11.1.15, 1.11.1.16
   Hydrogen peroxide + Reduced thioredoxin → 2 H2O + Oxidized thioredoxin  (cytosol)
   Genes: (bcp [b2480] and trxA [b3781]) or (bcp [b2480] and trxC [b2582]) or btuE [b1710]

27. Uricase (URIC), EC 1.7.3.3
   2 H2O + O2 + Urate → Allantoin + CO2 + Hydrogen peroxide  (cytosol)

Genes: tam, lnt, lpp, betB, katE, katG, ybcF, yahI, yqeA, betA, glpE, dsbA, dsbB, dsbC, dsbD, trxC, trxA, dsbG, fldA, fpr, fldB, grxB, grxC, grxD, grxA, btuE, can, cynT, phoA, selD, sodA, sodB, sodC, bcp